# Lysosome - Sphingopyxis sp. BSN-002
KEGG pathway spbs04142
Organism: Sphingopyxis sp. BSN-002 (Prokaryotes > Bacteria > Alphaproteobacteria > Sphingopyxis)
Genes are placed on KEGG's reference pathway by orthology. The organism may not use every step.
Class: Cellular Processes > Transport and catabolism

Lysosomes are membrane-delimited organelles in animal cells serving as the cell's main digestive compartment to which all sorts of macromolecules are delivered for degradation. They contain more than 40 hydrolases in an acidic environment (pH of about 5). After synthesis in the ER, lysosomal enzymes are decorated with mannose-6-phosphate residues, which are recognized by mannose-6-phosphate receptors in the trans-Golgi network. They are packaged into clathrin-coated vesicles and are transported to late endosomes. Substances for digestion are acquired by the lysosomes via a series of processes including endocytosis, phagocytosis, and autophagy.

Genes:
* L7H23_02575: N(4)-(beta-N-acetylglucosaminyl)-L-asparaginase [K01444; EC 3.5.1.26]
* L7H23_06925: formylglycine-generating enzyme family protein [K13444; EC 1.8.3.7]
